One subsystem of Path2Models BMID000000142530, a genome-scale metabolic model of Lactobacillus rhamnosus (strain ATCC 53103 / GG): 1 reaction and 2 genes.
The model assigns no subsystems; reactions are grouped by the KEGG pathway of their KEGG reaction, so a group may be only a fragment of its pathway. Arrows are two-way because the pipeline did not curate directions.

1. L-tyrosine:2-oxoglutarate aminotransferase, EC 2.6.1.1, 2.6.1.5, 2.6.1.57, 2.6.1.9
   2-oxoglutarate + L-tyrosine zwitterion ⇌ 3-(4-hydroxyphenyl)pyruvate + L-glutamate  (intracellular)
   Genes: LRHM_1379 or LRHM_1389
   KEGG R00734

Genes: LRHM_1379, LRHM_1389

Subsystem: Novobiocin biosynthesis